Glycerolipid metabolism in an organism or community that the file does not name
Subsystem of gapfilled_cpd00010_c0 (C-CoMP-STC/GEM-mit1002), a genome-scale metabolic model of an organism or community that the file does not name. It holds 5 reactions and 8 genes.
The model file names no subsystems; reactions are grouped by the subsystem or pathway that their identifiers have in BiGG, VMH, KEGG or MetaCyc, so a group may be only a fragment of its pathway.

reaction | equation | compartment | EC | gene rule | PMID
rxn00615_c0: ATP:glycerol 3-phosphotransferase | ATP + Glycerol -> ADP + H+ + Glycerol-3-phosphate | cytosol | 2.7.1.30 | 191 | -
rxn00763_c0: Glycerol:NAD+ oxidoreductase | NAD + Glycerol <-> NADH + H+ + D-Glyceraldehyde | cytosol | 1.1.1.-, 1.1.1.1, 1.1.1.21 | 616 or 1394 or 3149 or 358 or 1446 | -
rxn01286_c0: D-Glyceraldehyde:NAD+ oxidoreductase | H2O + NAD + D-Glyceraldehyde -> NADH + 2 H+ + Glycerate | cytosol | 1.2.1.3 | 517 or 3212 | -
rxn02235_c0: propane-1,3-diol:NAD+ 1-oxidoreductase | NAD + 1,3-Propanediol <-> NADH + H+ + 3-Hydroxypropanal | cytosol | 1.1.1.202 | - | -
rxn00762_c0: glycerol:NAD+ 2-oxidoreductase | NAD + Glycerol <-> NADH + H+ + Glycerone | cytosol | 1.1.1.6 | - | -

Genes: 191, 616, 1394, 3149, 358, 1446, 517, 3212